Reactions with no subsystem in Saccharomyces cerevisiae S288C (part 6 of 8)
Subsystem of wMC1 (hongzhonglu/digital_cell_course), a genome-scale metabolic model of Saccharomyces cerevisiae S288C. It holds 2044 reactions and 969 genes.

1241. 2-Deoxy-D-glucose 6-phosphate phosphohydrolase (reversible) (arm) (arm_r_4191_REV)
   phosphate + 2-deoxy-D-glucose → pmet_r_4191_REV  (cytoplasm)
   Genes: DOG2 [YHR043C] or DOG1 [YHR044C]

1242. 2-Deoxy-D-glucose 6-phosphate phosphohydrolase (reversible) (No1) (r_4191_REVNo1)
   3.33467e-07 prot_P38773 + pmet_r_4191_REV → H2O + 2-deoxy-D-glucose 6-phosphate  (cytoplasm)
   Genes: DOG2 [YHR043C]

1243. 2-Deoxy-D-glucose 6-phosphate phosphohydrolase (arm) (arm_r_4191)
   H2O + 2-deoxy-D-glucose 6-phosphate → pmet_r_4191  (cytoplasm)
   Genes: DOG2 [YHR043C] or DOG1 [YHR044C]

1244. 2-Deoxy-D-glucose 6-phosphate phosphohydrolase (No2) (r_4191No2)
   pmet_r_4191 + 3.33467e-07 prot_P38774 → phosphate + 2-deoxy-D-glucose  (cytoplasm)
   Genes: DOG1 [YHR044C]

1245. 2-Deoxy-D-glucose 6-phosphate phosphohydrolase (reversible) (No2) (r_4191_REVNo2)
   3.33467e-07 prot_P38774 + pmet_r_4191_REV → H2O + 2-deoxy-D-glucose 6-phosphate  (cytoplasm)
   Genes: DOG1 [YHR044C]

1246. draw_prot_P38774
   27.0995 prot_pool → prot_P38774  (cytoplasm)
   Genes: DOG1 [YHR044C]

1247. draw_prot_P38787
   42.8208 prot_pool → prot_P38787  (cytoplasm)
   Genes: PAN5 [YHR063C]

1248. draw_prot_P38790
   33.0548 prot_pool → prot_P38790  (cytoplasm)
   Genes: HTD2 [YHR067W]

1249. draw_prot_P38791
   42.8918 prot_pool → prot_P38791  (cytoplasm)
   Genes: DYS1 [YHR068W]

1250. draw_prot_P38795
   80.6851 prot_pool → prot_P38795  (cytoplasm)
   Genes: QNS1 [YHR074W]

1251. draw_prot_P38812
   20.9449 prot_pool → prot_P38812  (cytoplasm)
   Genes: GEP4 [YHR100C]

1252. draw_prot_P38816
   37.087 prot_pool → prot_P38816  (cytoplasm)
   Genes: TRR2 [YHR106W]

1253. draw_prot_P38818
   68.2836 prot_pool → prot_P38818  (cytoplasm)
   Genes: CTM1 [YHR109W]

1254. draw_prot_P38824
   17.3176 prot_pool → prot_P38824  (cytoplasm)
   Genes: COX23 [YHR116W]

1255. draw_prot_P38827
   123.911 prot_pool → prot_P38827  (cytoplasm)
   Genes: SET1 [YHR119W]

1256. draw_prot_P38840
   58.5271 prot_pool → prot_P38840  (cytoplasm)
   Genes: ARO9 [YHR137W]

1257. draw_prot_P38858
   27.7842 prot_pool → prot_P38858  (cytoplasm)
   Genes: SOL3 [YHR163W]

1258. 6-phosphogluconolactonase (No2) (r_0091No2)
   pmet_r_0091 + 4.5123e-06 prot_P38858 → 6-phospho-D-gluconate + H+  (cytoplasm)
   Genes: SOL3 [YHR163W]

1259. draw_prot_P38891
   43.5955 prot_pool → prot_P38891  (cytoplasm)
   Genes: BAT1 [YHR208W]

1260. draw_prot_P38913
   35.5458 prot_pool → prot_P38913  (cytoplasm)
   Genes: FAD1 [YDL045C]

1261. draw_prot_P38929
   130.86 prot_pool → prot_P38929  (cytoplasm)
   Genes: PMC1 [YGL006W]

1262. draw_prot_P38954
   60.8726 prot_pool → prot_P38954  (cytoplasm)
   Genes: IPT1 [YDR072C]

1263. draw_prot_P38972
   148.904 prot_pool → prot_P38972  (cytoplasm)
   Genes: ADE6 [YGR061C]

1264. draw_prot_P38986
   41.3948 prot_pool → prot_P38986  (cytoplasm)
   Genes: ASP1 [YDR321W]

1265. draw_prot_P38992
   40.7337 prot_pool → prot_P38992  (cytoplasm)
   Genes: SUR2 [YDR297W]

1266. draw_prot_P38993
   72.3591 prot_pool → prot_P38993  (cytoplasm)
   Genes: FET3 [YMR058W]

1267. draw_prot_P38994
   89.3196 prot_pool → prot_P38994  (cytoplasm)
   Genes: MSS4 [YDR208W]

1268. draw_prot_P38995
   109.828 prot_pool → prot_P38995  (cytoplasm)
   Genes: CCC2 [YDR270W]

1269. draw_prot_P38998
   41.4645 prot_pool → prot_P38998  (cytoplasm)
   Genes: LYS1 [YIR034C]

1270. draw_prot_P38999
   48.9174 prot_pool → prot_P38999  (cytoplasm)
   Genes: LYS9 [YNR050C]

1271. draw_prot_P39002
   77.9456 prot_pool → prot_P39002  (cytoplasm)
   Genes: FAA3 [YIL009W]

1272. draw_prot_P39006
   56.5942 prot_pool → prot_P39006  (cytoplasm)
   Genes: PSD1 [YNL169C]

1273. draw_prot_P39007
   81.5281 prot_pool → prot_P39007  (cytoplasm)
   Genes: STT3 [YGL022W]

1274. draw_prot_P39104
   119.922 prot_pool → prot_P39104  (cytoplasm)
   Genes: PIK1 [YNL267W]

1275. draw_prot_P39105
   71.6666 prot_pool → prot_P39105  (cytoplasm)
   Genes: PLB1 [YMR008C]

1276. draw_prot_P39111
   13.461 prot_pool → prot_P39111  (cytoplasm)
   Genes: VMA7 [YGR020C]

1277. draw_prot_P39518
   83.437 prot_pool → prot_P39518  (cytoplasm)
   Genes: FAA2 [YER015W]

1278. draw_prot_P39522
   62.8605 prot_pool → prot_P39522  (cytoplasm)
   Genes: ILV3 [YJR016C]

1279. draw_prot_P39525
   47.5548 prot_pool → prot_P39525  (cytoplasm)
   Genes: CEM1 [YER061C]

1280. draw_prot_P39533
   86.5822 prot_pool → prot_P39533  (cytoplasm)
   Genes: ACO2 [YJL200C]

1281. draw_prot_P39540
   36.2334 prot_pool → prot_P39540  (cytoplasm)
   Genes: ELO1 [YJL196C]

1282. draw_prot_P39676
   44.6458 prot_pool → prot_P39676  (cytoplasm)
   Genes: YHB1 [YGR234W]

1283. nitric oxide, NADPH2:oxygen oxidoreductase (No1) (r_4254No1)
   NADH + 2 oxygen + 2 nitric oxide + 3.34672e-06 prot_P39676 → H+ + NAD + 2 nitrate  (cytoplasm)
   Genes: YHB1 [YGR234W]

1284. Flavohemoprotein (EC 1.14.12.17) (Flavohemoglobin) (Hemoglobin-like protein) (Nitric oxide dioxygenase) (NO oxygenase) (NOD) (No1) (r_4255No1)
   NADPH + 2 oxygen + 2 nitric oxide + 4.14594e-07 prot_P39676 → H+ + NADP(+) + 2 nitrate  (cytoplasm)
   Genes: YHB1 [YGR234W]

1285. draw_prot_P39683
   49.0179 prot_pool → prot_P39683  (cytoplasm)
   Genes: NPT1 [YOR209C]

1286. draw_prot_P39692
   114.827 prot_pool → prot_P39692  (cytoplasm)
   Genes: MET10 [YFR030W]

1287. draw_prot_P39708
   49.6265 prot_pool → prot_P39708  (cytoplasm)
   Genes: GDH3 [YAL062W]

1288. glutamate dehydrogenase (NADP) (No1) (r_0471No1)
   pmet_r_0471 + 5.20866e-06 prot_P39708 → H2O + L-glutamate + NADP(+)  (cytoplasm)
   Genes: GDH3 [YAL062W]

1289. draw_prot_P39713
   46.0981 prot_pool → prot_P39713  (cytoplasm)
   Genes: BDH2 [YAL061W]

1290. draw_prot_P39714
   41.5815 prot_pool → prot_P39714  (cytoplasm)
   Genes: BDH1 [YAL060W]

1291. draw_prot_P39726
   18.7928 prot_pool → prot_P39726  (cytoplasm)
   Genes: GCV3 [YAL044C]

1292. draw_prot_P39730
   112.267 prot_pool → prot_P39730  (cytoplasm)
   Genes: FUN12 [YAL035W]

1293. nucleoside triphosphatase (No1) (r_0804No1)
   pmet_r_0804 + 3.15657e-05 prot_P39730 → GDP + H+ + phosphate  (cytoplasm)
   Genes: FUN12 [YAL035W]

1294. draw_prot_P39954
   49.125 prot_pool → prot_P39954  (cytoplasm)
   Genes: SAH1 [YER043C]

1295. draw_prot_P39965
   65.8796 prot_pool → prot_P39965  (cytoplasm)
   Genes: AIM10 [YER087W]

1296. draw_prot_P39976
   55.2244 prot_pool → prot_P39976  (cytoplasm)
   Genes: DLD3 [YEL071W]

1297. draw_prot_P39979
   18.8141 prot_pool → prot_P39979  (cytoplasm)
   Genes: HPA3 [YEL066W]

1298. draw_prot_P39986
   135.267 prot_pool → prot_P39986  (cytoplasm)
   Genes: SPF1 [YEL031W]

1299. draw_prot_P39988
   35.5588 prot_pool → prot_P39988  (cytoplasm)
   Genes: BUD16 [YEL029C]

1300. draw_prot_P40009
   71.8513 prot_pool → prot_P40009  (cytoplasm)
   Genes: YND1 [YER005W]

1301. nucleoside triphosphatase (No3) (r_0804No3)
   3.43359e-06 prot_P40009 + pmet_r_0804 → GDP + H+ + phosphate  (cytoplasm)
   Genes: YND1 [YER005W]

1302. draw_prot_P40011
   25.5631 prot_pool → prot_P40011  (cytoplasm)
   Genes: YER010C

1303. draw_prot_P40012
   59.7023 prot_pool → prot_P40012  (cytoplasm)
   Genes: HEM14 [YER014W]

1304. draw_prot_P40015
   53.94 prot_pool → prot_P40015  (cytoplasm)
   Genes: ISC1 [YER019W]

1305. draw_prot_P40017
   103.333 prot_pool → prot_P40017  (cytoplasm)
   Genes: YAT2 [YER024W]

1306. carnitine O-acetyltransferase (No2) (r_0252No2)
   pmet_r_0252 + 2.84608e-06 prot_P40017 → coenzyme A + O-acetylcarnitine  (cytoplasm)
   Genes: YAT2 [YER024W]

1307. draw_prot_P40025
   37.7185 prot_pool → prot_P40025  (cytoplasm)
   Genes: PHM8 [YER037W]

1308. 5'-nucleotidase (CMP) (No1) (r_0076No1)
   pmet_r_0076 + 3.33467e-07 prot_P40025 → cytidine + phosphate  (cytoplasm)
   Genes: PHM8 [YER037W]

1309. 5'-nucleotidase (UMP) (No1) (r_0078No1)
   3.33467e-07 prot_P40025 + pmet_r_0078 → phosphate + uridine  (cytoplasm)
   Genes: PHM8 [YER037W]

1310. draw_prot_P40029
   21.1406 prot_pool → prot_P40029  (cytoplasm)
   Genes: MXR1 [YER042W]

1311. draw_prot_P40047
   56.6921 prot_pool → prot_P40047  (cytoplasm)
   Genes: ALD5 [YER073W]

1312. acetaldehyde dehydrogenase (No3) (r_2116No3)
   7.73754e-06 prot_P40047 + pmet_r_2116 → acetate + H+ + NADH  (cytoplasm)
   Genes: ALD5 [YER073W]

1313. draw_prot_P40054
   51.1927 prot_pool → prot_P40054  (cytoplasm)
   Genes: SER3 [YER081W]

1314. phosphoglycerate dehydrogenase (No1) (r_0891No1)
   pmet_r_0891 + 8.93176e-07 prot_P40054 → 3-phospho-hydroxypyruvate + H+ + NADH  (cytoplasm)
   Genes: SER3 [YER081W]

1315. draw_prot_P40086
   54.6579 prot_pool → prot_P40086  (cytoplasm)
   Genes: COX15 [YER141W]

1316. draw_prot_P40099
   24.0586 prot_pool → prot_P40099  (cytoplasm)
   Genes: FAU1 [YER183C]

1317. 5-formyltetrahydrofolate:10-formyltetrahydrofolate isomerase (No1) (r_1624No1)
   5-formyltetrahydrofolic acid + ATP + H2O + 0.000277778 prot_P40099 → 10-formyl-THF + ADP + H+ + phosphate  (cytoplasm)
   Genes: FAU1 [YER183C]

1318. draw_prot_P40106
   27.8134 prot_pool → prot_P40106  (cytoplasm)
   Genes: GPP2 [YER062C]

1319. glycerol-3-phosphatase (No1) (r_0489No1)
   pmet_r_0489 + 2.48905e-05 prot_P40106 → glycerol + phosphate  (cytoplasm)
   Genes: GPP2 [YER062C]

1320. draw_prot_P40215
   62.7734 prot_pool → prot_P40215  (cytoplasm)
   Genes: NDE1 [YMR145C]

1321. draw_prot_P40308
   73.6118 prot_pool → prot_P40308  (cytoplasm)
   Genes: TGL3 [YMR313C]

1322. draw_prot_P40319
   39.4648 prot_pool → prot_P40319  (cytoplasm)
   Genes: ELO3 [YLR372W]

1323. draw_prot_P40345
   75.3924 prot_pool → prot_P40345  (cytoplasm)
   Genes: LRO1 [YNR008W]

1324. draw_prot_P40350
   38.3464 prot_pool → prot_P40350  (cytoplasm)
   Genes: ALG5 [YPL227C]

1325. draw_prot_P40351
   67.3842 prot_pool → prot_P40351  (cytoplasm)
   Genes: ALG8 [YOR067C]

1326. draw_prot_P40353
   61.0353 prot_pool → prot_P40353  (cytoplasm)
   Genes: ATF1 [YOR377W]

1327. draw_prot_P40360
   65.6095 prot_pool → prot_P40360  (cytoplasm)
   Genes: ARG2 [YJL071W]

1328. draw_prot_P40363
   33.9338 prot_pool → prot_P40363  (cytoplasm)
   Genes: YJL068C

1329. draw_prot_P40433
   93.4162 prot_pool → prot_P40433  (cytoplasm)
   Genes: PFK26 [YIL107C]

1330. 6-phosphofructo-2-kinase (No1) (r_0090No1)
   pmet_r_0090 + 0.00198413 prot_P40433 → ADP + beta-D-fructose 2,6-bisphosphate + H+  (cytoplasm)
   Genes: PFK26 [YIL107C]

1331. draw_prot_P40459
   35.0319 prot_pool → prot_P40459  (cytoplasm)
   Genes: PAN6 [YIL145C]

1332. draw_prot_P40471
   32.8136 prot_pool → prot_P40471  (cytoplasm)
   Genes: AYR1 [YIL124W]

1333. draw_prot_P40495
   40.0685 prot_pool → prot_P40495  (cytoplasm)
   Genes: LYS12 [YIL094C]

1334. draw_prot_P40506
   41.8664 prot_pool → prot_P40506  (cytoplasm)
   Genes: CAB2 [YIL083C]

1335. draw_prot_P40510
   51.1878 prot_pool → prot_P40510  (cytoplasm)
   Genes: SER33 [YIL074C]

1336. phosphoglycerate dehydrogenase (No2) (r_0891No2)
   pmet_r_0891 + 8.93176e-07 prot_P40510 → 3-phospho-hydroxypyruvate + H+ + NADH  (cytoplasm)
   Genes: SER33 [YIL074C]

1337. draw_prot_P40545
   29.5562 prot_pool → prot_P40545  (cytoplasm)
   Genes: HIS6 [YIL020C]

1338. draw_prot_P40553
   24.1193 prot_pool → prot_P40553  (cytoplasm)
   Genes: DOT5 [YIL010W]

1339. draw_prot_P40559
   108.428 prot_pool → prot_P40559  (cytoplasm)
   Genes: INP51 [YIL002C]

1340. PI 4,5-P2 phosphatase (1-16:0, 2-16:1), cytoplasm (No1) (r_3200No1)
   2.52525e-05 prot_P40559 + pmet_r_3200 → phosphate + 1-phosphatidyl-1D-myo-inositol 4-phosphate (1-16:0, 2-16:1)  (cytoplasm)
   Genes: INP51 [YIL002C]

1341. PI 4,5-P2 phosphatase (1-16:1, 2-16:1), cytoplasm (No1) (r_3201No1)
   2.52525e-05 prot_P40559 + pmet_r_3201 → phosphate + 1-phosphatidyl-1D-myo-inositol 4-phosphate (1-16:1, 2-16:1)  (cytoplasm)
   Genes: INP51 [YIL002C]

1342. PI 4,5-P2 phosphatase (1-18:0, 2-16:1), cytoplasm (No1) (r_3202No1)
   2.52525e-05 prot_P40559 + pmet_r_3202 → phosphate + 1-phosphatidyl-1D-myo-inositol 4-phosphate (1-18:0, 2-16:1)  (cytoplasm)
   Genes: INP51 [YIL002C]

1343. PI 4,5-P2 phosphatase (1-18:1, 2-16:1), cytoplasm (No1) (r_3203No1)
   2.52525e-05 prot_P40559 + pmet_r_3203 → phosphate + 1-phosphatidyl-1D-myo-inositol 4-phosphate (1-18:1, 2-16:1)  (cytoplasm)
   Genes: INP51 [YIL002C]

1344. PI 4,5-P2 phosphatase (1-16:0, 2-18:1), cytoplasm (No1) (r_3204No1)
   2.52525e-05 prot_P40559 + pmet_r_3204 → phosphate + 1-phosphatidyl-1D-myo-inositol 4-phosphate (1-16:0, 2-18:1)  (cytoplasm)
   Genes: INP51 [YIL002C]

1345. PI 4,5-P2 phosphatase (1-16:1, 2-18:1), cytoplasm (No1) (r_3205No1)
   2.52525e-05 prot_P40559 + pmet_r_3205 → phosphate + 1-phosphatidyl-1D-myo-inositol 4-phosphate (1-16:1, 2-18:1)  (cytoplasm)
   Genes: INP51 [YIL002C]

1346. PI 4,5-P2 phosphatase (1-18:0, 2-18:1), cytoplasm (No1) (r_3206No1)
   2.52525e-05 prot_P40559 + pmet_r_3206 → phosphate + 1-phosphatidyl-1D-myo-inositol 4-phosphate (1-18:0, 2-18:1)  (cytoplasm)
   Genes: INP51 [YIL002C]

1347. PI 4,5-P2 phosphatase (1-18:1, 2-18:1), cytoplasm (No1) (r_3207No1)
   2.52525e-05 prot_P40559 + pmet_r_3207 → phosphate + 1-phosphatidyl-1D-myo-inositol 4-phosphate (1-18:1, 2-18:1)  (cytoplasm)
   Genes: INP51 [YIL002C]

1348. draw_prot_P40580
   28.8039 prot_pool → prot_P40580  (cytoplasm)
   Genes: IRC24 [YIR036C]

1349. draw_prot_P40581
   18.6412 prot_pool → prot_P40581  (cytoplasm)
   Genes: HYR1 [YIR037W]

1350. glutathione peridoxase (No5) (r_0483No5)
   pmet_r_0483 + 2.90259e-07 prot_P40581 → glutathione disulfide + 2 H2O  (cytoplasm)
   Genes: HYR1 [YIR037W]

1351. glutathione peridoxase (reversible) (No5) (r_0483_REVNo5)
   2.90259e-07 prot_P40581 + pmet_r_0483_REV → 2 glutathione + hydrogen peroxide  (cytoplasm)
   Genes: HYR1 [YIR037W]

1352. draw_prot_P40582
   26.7946 prot_pool → prot_P40582  (cytoplasm)
   Genes: GTT1 [YIR038C]

1353. draw_prot_P40825
   110.058 prot_pool → prot_P40825  (cytoplasm)
   Genes: ALA1 [YOR335C]

1354. draw_prot_P40857
   24.5105 prot_pool → prot_P40857  (cytoplasm)
   Genes: PHS1 [YJL097W]

1355. draw_prot_P40884
   67.556 prot_pool → prot_P40884  (cytoplasm)
   Genes: IMA5 [YJL216C]

1356. alpha-glucosidase (No5) (r_0198No5)
   pmet_r_0198 + 2.17354e-07 prot_P40884 → 2 D-glucose  (cytoplasm)
   Genes: IMA5 [YJL216C]

1357. draw_prot_P40970
   63.1103 prot_pool → prot_P40970  (cytoplasm)
   Genes: LCB2 [YDR062W]

1358. draw_prot_P40975
   4.848 prot_pool → prot_P40975  (cytoplasm)
   Genes: PMP2 [YEL017C-A]

1359. draw_prot_P40988
   62.7913 prot_pool → prot_P40988  (cytoplasm)
   Genes: FET4 [YMR319C]

1360. draw_prot_P40989
   216.988 prot_pool → prot_P40989  (cytoplasm)
   Genes: GSC2 [YGR032W]

1361. draw_prot_P41277
   27.9465 prot_pool → prot_P41277  (cytoplasm)
   Genes: GPP1 [YIL053W]

1362. glycerol-3-phosphatase (No2) (r_0489No2)
   pmet_r_0489 + 2.48905e-05 prot_P41277 → glycerol + phosphate  (cytoplasm)
   Genes: GPP1 [YIL053W]

1363. draw_prot_P41338
   41.7282 prot_pool → prot_P41338  (cytoplasm)
   Genes: ERG10 [YPL028W]

1364. draw_prot_P41734
   27.3459 prot_pool → prot_P41734  (cytoplasm)
   Genes: IAH1 [YOR126C]

1365. draw_prot_P41735
   26.0594 prot_pool → prot_P41735  (cytoplasm)
   Genes: CAT5 [YOR125C]

1366. draw_prot_P41807
   54.4152 prot_pool → prot_P41807  (cytoplasm)
   Genes: VMA13 [YPR036W]

1367. draw_prot_P41835
   58.0581 prot_pool → prot_P41835  (cytoplasm)
   Genes: THI6 [YPL214C]

1368. draw_prot_P41903
   40.2593 prot_pool → prot_P41903  (cytoplasm)
   Genes: TES1 [YJR019C]

1369. draw_prot_P41911
   49.4211 prot_pool → prot_P41911  (cytoplasm)
   Genes: GPD2 [YOL059W]

1370. glycerol-3-phosphate dehydrogenase (NAD) (No2) (r_0491No2)
   pmet_r_0491 + 2.45821e-06 prot_P41911 → glycerol 3-phosphate + NAD  (cytoplasm)
   Genes: GPD2 [YOL059W]

1371. draw_prot_P41921
   53.4402 prot_pool → prot_P41921  (cytoplasm)
   Genes: GLR1 [YPL091W]

1372. glutathione oxidoreductase (No2) (r_0481No2)
   pmet_r_0481 + 3.08642e-07 prot_P41921 + 3.08642e-07 prot_Q03835 → 2 glutathione + NADP(+)  (cytoplasm)
   Genes: GRX3 [YDR098C] and GLR1 [YPL091W]

1373. draw_prot_P41939
   46.5617 prot_pool → prot_P41939  (cytoplasm)
   Genes: IDP2 [YLR174W]

1374. draw_prot_P41940
   39.5654 prot_pool → prot_P41940  (cytoplasm)
   Genes: PSA1 [YDL055C]

1375. draw_prot_P42222
   47.3122 prot_pool → prot_P42222  (cytoplasm)
   Genes: ERR3 [YMR323W]

1376. enolase (No4) (r_0366No4)
   pmet_r_0366 + 1.20773e-06 prot_P42222 → H2O + phosphoenolpyruvate  (cytoplasm)
   Genes: ERR3 [YMR323W]

1377. enolase (reversible) (No4) (r_0366_REVNo4)
   8.15315e-06 prot_P42222 + pmet_r_0366_REV → 2-phospho-D-glyceric acid  (cytoplasm)
   Genes: ERR3 [YMR323W]

1378. draw_prot_P42826
   68.3202 prot_pool → prot_P42826  (cytoplasm)
   Genes: XKS1 [YGR194C]

1379. draw_prot_P42837
   101.745 prot_pool → prot_P42837  (cytoplasm)
   Genes: FIG4 [YNL325C]

1380. draw_prot_P42884
   41.9906 prot_pool → prot_P42884  (cytoplasm)
   Genes: AAD14 [YNL331C]

1381. draw_prot_P42941
   34.2068 prot_pool → prot_P42941  (cytoplasm)
   Genes: SER2 [YGR208W]

1382. draw_prot_P42951
   70.2161 prot_pool → prot_P42951  (cytoplasm)
   Genes: LSB6 [YJL100W]

1383. draw_prot_P43123
   53.4754 prot_pool → prot_P43123  (cytoplasm)
   Genes: QRI1 [YDL103C]

1384. draw_prot_P43544
   25.1316 prot_pool → prot_P43544  (cytoplasm)
   Genes: SNO3 [YFL060C]

1385. draw_prot_P43545
   32.0187 prot_pool → prot_P43545  (cytoplasm)
   Genes: SNZ3 [YFL059W]

1386. draw_prot_P43550
   62.134 prot_pool → prot_P43550  (cytoplasm)
   Genes: DAK2 [YFL053W]

1387. dihydroxyacetone kinase (No1) (r_0354No1)
   pmet_r_0354 + 1.15644e-05 prot_P43550 → ADP + dihydroxyacetone phosphate + H+  (cytoplasm)
   Genes: DAK2 [YFL053W]

1388. methylglyoxal synthase (r_1936)
   dihydroxyacetone phosphate → methylglyoxal + phosphate  (cytoplasm)

1389. draw_prot_P43567
   41.9068 prot_pool → prot_P43567  (cytoplasm)
   Genes: AGX1 [YFL030W]

1390. draw_prot_P43577
   18.1346 prot_pool → prot_P43577  (cytoplasm)
   Genes: GNA1 [YFL017C]

1391. draw_prot_P43616
   52.8709 prot_pool → prot_P43616  (cytoplasm)
   Genes: DUG1 [YFR044C]

1392. draw_prot_P43619
   32.3646 prot_pool → prot_P43619  (cytoplasm)
   Genes: BNA6 [YFR047C]

1393. draw_prot_P43623
   36.9711 prot_pool → prot_P43623  (cytoplasm)
   Genes: IRC7 [YFR055W]

1394. cystathionine b-lyase (No1) (r_0308No1)
   pmet_r_0308 + 0.00030525 prot_P43623 → ammonium + L-homocysteine + pyruvate  (cytoplasm)
   Genes: IRC7 [YFR055W]

1395. draw_prot_P43635
   53.8107 prot_pool → prot_P43635  (cytoplasm)
   Genes: CIT3 [YPR001W]

1396. draw_prot_P43636
   58.0463 prot_pool → prot_P43636  (cytoplasm)
   Genes: ALG2 [YGL065C]

1397. draw_prot_P46151
   73.9409 prot_pool → prot_P46151  (cytoplasm)
   Genes: MET12 [YPL023C]

1398. 5,10-methylenetetrahydrofolate reductase (NADPH) (No2) (r_0080No2)
   pmet_r_0080 + 1.73611e-06 prot_P46151 → 5-methyltetrahydrofolate + NADP(+)  (cytoplasm)
   Genes: MET12 [YPL023C]

1399. draw_prot_P46367
   56.7229 prot_pool → prot_P46367  (cytoplasm)
   Genes: ALD4 [YOR374W]

1400. acetaldehyde dehydrogenase (No4) (r_2116No4)
   7.73754e-06 prot_P46367 + pmet_r_2116 → acetate + H+ + NADH  (cytoplasm)
   Genes: ALD4 [YOR374W]

1401. draw_prot_P46655
   80.8419 prot_pool → prot_P46655  (cytoplasm)
   Genes: GUS1 [YGL245W]

1402. draw_prot_P46681
   59.2677 prot_pool → prot_P46681  (cytoplasm)
   Genes: DLD2 [YDL178W]

1403. draw_prot_P46961
   32.577 prot_pool → prot_P46961  (cytoplasm)
   Genes: GPI2 [YPL076W]

1404. draw_prot_P46969
   25.9669 prot_pool → prot_P46969  (cytoplasm)
   Genes: RPE1 [YJL121C]

1405. draw_prot_P46971
   87.9652 prot_pool → prot_P46971  (cytoplasm)
   Genes: PMT4 [YJR143C]

1406. draw_prot_P46995
   84.4604 prot_pool → prot_P46995  (cytoplasm)
   Genes: SET2 [YJL168C]

1407. draw_prot_P47011
   44.5455 prot_pool → prot_P47011  (cytoplasm)
   Genes: GLG2 [YJL137C]

1408. draw_prot_P47013
   47.3713 prot_pool → prot_P47013  (cytoplasm)
   Genes: LCB3 [YJL134W]

1409. draw_prot_P47016
   34.6927 prot_pool → prot_P47016  (cytoplasm)
   Genes: NIT2 [YJL126W]

1410. draw_prot_P47026
   55.4657 prot_pool → prot_P47026  (cytoplasm)
   Genes: GWT1 [YJL091C]

1411. draw_prot_P47039
   50.0817 prot_pool → prot_P47039  (cytoplasm)
   Genes: BNA3 [YJL060W]

1412. 2-aminoadipate transaminase (No3) (r_0018No3)
   pmet_r_0018 + 1.80375e-07 prot_P47039 → 2-oxoglutarate + L-2-aminoadipate  (cytoplasm)
   Genes: BNA3 [YJL060W]

1413. 2-aminoadipate transaminase (reversible) (No3) (r_0018_REVNo3)
   3.62161e-05 prot_P47039 + pmet_r_0018_REV → 2-oxoadipic acid + L-glutamate  (cytoplasm)
   Genes: BNA3 [YJL060W]

1414. draw_prot_P47051
   47.0028 prot_pool → prot_P47051  (cytoplasm)
   Genes: AIM22 [YJL046W]

1415. Putative lipoate-protein ligase A (EC 6.3.1.20) (Altered inheritance rate of mitochondria protein 22) (No1) (r_4256No1)
   ATP + H+ + (R)-Lipoate + 0.00208855 prot_P47051 → diphosphate + Lipoyl-AMP  (cytoplasm)
   Genes: AIM22 [YJL046W]

1416. [lipoyl-carrier protein]-L-lysine:lipoate ligase (AMP-forming) (No1) (r_4258No1)
   ATP + (R)-Lipoate + Apoprotein + 0.00208855 prot_P47051 → AMP + diphosphate + Protein N6-(lipoyl)lysine  (cytoplasm)
   Genes: AIM22 [YJL046W]

1417. draw_prot_P47052
   69.3818 prot_pool → prot_P47052  (cytoplasm)
   Genes: SDH9 [YJL045W]

1418. draw_prot_P47081
   14.0769 prot_pool → prot_P47081  (cytoplasm)
   Genes: COX16 [YJL003W]

1419. draw_prot_P47088
   47.1657 prot_pool → prot_P47088  (cytoplasm)
   Genes: GPI14 [YJR013W]

1420. draw_prot_P47095
   27.4266 prot_pool → prot_P47095  (cytoplasm)
   Genes: MDE1 [YJR024C]

1421. 5-methylthio-5-deoxy-D-ribulose 1-phosphate dehydratase (No1) (r_0086No1)
   S-methyl-5-thio-D-ribulose 1-phosphate + 1.6835e-05 prot_P47095 → 5-(methylsulfanyl)-2,3-dioxopentyl phosphate + H2O  (cytoplasm)
   Genes: MDE1 [YJR024C]

1422. draw_prot_P47096
   20.2347 prot_pool → prot_P47096  (cytoplasm)
   Genes: BNA1 [YJR025C]

1423. draw_prot_P47119
   22.0927 prot_pool → prot_P47119  (cytoplasm)
   Genes: HAM1 [YJR069C]

1424. dUTP diphosphatase (No1) (r_0364No1)
   pmet_r_0364 + 6.18659e-07 prot_P47119 → diphosphate + dUMP + H+  (cytoplasm)
   Genes: HAM1 [YJR069C]

1425. nucleoside-triphosphate diphosphohydrolase (No1) (r_4265No1)
   H2O + ribonucleoside 5'-triphosphate + 6.18659e-07 prot_P47119 → diphosphate + H+ + ribonucleoside 5'-phosphate  (cytoplasm)
   Genes: HAM1 [YJR069C]

1426. dTTP diphosphohydrolase (No1) (r_4268No1)
   dTTP + H2O + 6.45995e-06 prot_P47119 → diphosphate + dTMP + H+  (cytoplasm)
   Genes: HAM1 [YJR069C]

1427. Inosine triphosphate pyrophosphatase (ITPase) (Inosine triphosphatase) (EC 3.6.1.9) (Hydroxylaminopurine sensitivity protein 1) (Non-canonical purine NTP pyrophosphatase) (Non-standard purine NTP pyrophosphatase) (Nucleoside-triphosphate diphosphatase) (Nucleoside-triphosphate pyrophosphatase) (NTPase) (No1) (r_4269No1)
   H2O + 2'-deoxyribonucleoside 5'-triphosphate + 6.18659e-07 prot_P47119 → diphosphate + H+ + 2'-deoxyribonucleoside 5'-phosphate  (cytoplasm)
   Genes: HAM1 [YJR069C]

1428. Inosine triphosphate pyrophosphatase (ITPase) (Inosine triphosphatase) (EC 3.6.1.9) (Hydroxylaminopurine sensitivity protein 1) (Non-canonical purine NTP pyrophosphatase) (Non-standard purine NTP pyrophosphatase) (Nucleoside-triphosphate diphosphatase) (Nucleoside-triphosphate pyrophosphatase) (NTPase) (reversible) (No1) (r_4269_REVNo1)
   diphosphate + H+ + 2'-deoxyribonucleoside 5'-phosphate + 3.51617e-06 prot_P47119 → H2O + 2'-deoxyribonucleoside 5'-triphosphate  (cytoplasm)
   Genes: HAM1 [YJR069C]

1429. draw_prot_P47125
   50.7749 prot_pool → prot_P47125  (cytoplasm)
   Genes: BNA2 [YJR078W]

1430. draw_prot_P47143
   36.3719 prot_pool → prot_P47143  (cytoplasm)
   Genes: ADO1 [YJR105W]

1431. draw_prot_P47147
   80.1508 prot_pool → prot_P47147  (cytoplasm)
   Genes: YMR1 [YJR110W]

1432. PI 3-P phosphatase (1-16:0, 2-16:1), cytoplasm (No1) (r_3120No1)
   pmet_r_3120 + 3.33467e-07 prot_P47147 → phosphate + 1-phosphatidyl-1D-myo-inositol (1-16:0, 2-16:1)  (cytoplasm)
   Genes: YMR1 [YJR110W]

1433. 1-phosphatidyl-1D-myo-inositol (1-16:0, 2-16:1) [cytoplasm] SLIME rxn (r_3963)
   1-phosphatidyl-1D-myo-inositol (1-16:0, 2-16:1) → 0.809028 1-phosphatidyl-1D-myo-inositol backbone + 0.256429 C16:0 chain + 0.254413 C16:1 chain  (cytoplasm)

1434. PI 3-P phosphatase (1-16:1, 2-16:1), cytoplasm (No1) (r_3121No1)
   3.33467e-07 prot_P47147 + pmet_r_3121 → phosphate + 1-phosphatidyl-1D-myo-inositol (1-16:1, 2-16:1)  (cytoplasm)
   Genes: YMR1 [YJR110W]

1435. 1-phosphatidyl-1D-myo-inositol (1-16:1, 2-16:1) [cytoplasm] SLIME rxn (r_3964)
   1-phosphatidyl-1D-myo-inositol (1-16:1, 2-16:1) → 0.807012 1-phosphatidyl-1D-myo-inositol backbone + 0.508826 C16:1 chain  (cytoplasm)

1436. PI 3-P phosphatase (1-18:0, 2-16:1), cytoplasm (No1) (r_3122No1)
   3.33467e-07 prot_P47147 + pmet_r_3122 → phosphate + 1-phosphatidyl-1D-myo-inositol (1-18:0, 2-16:1)  (cytoplasm)
   Genes: YMR1 [YJR110W]

1437. 1-phosphatidyl-1D-myo-inositol (1-18:0, 2-16:1) [cytoplasm] SLIME rxn (r_3965)
   1-phosphatidyl-1D-myo-inositol (1-18:0, 2-16:1) → 0.837082 1-phosphatidyl-1D-myo-inositol backbone + 0.254413 C16:1 chain + 0.284483 C18:0 chain  (cytoplasm)

1438. PI 3-P phosphatase (1-18:1, 2-16:1), cytoplasm (No1) (r_3123No1)
   3.33467e-07 prot_P47147 + pmet_r_3123 → phosphate + 1-phosphatidyl-1D-myo-inositol (1-18:1, 2-16:1)  (cytoplasm)
   Genes: YMR1 [YJR110W]

1439. 1-phosphatidyl-1D-myo-inositol (1-18:1, 2-16:1) [cytoplasm] SLIME rxn (r_3966)
   1-phosphatidyl-1D-myo-inositol (1-18:1, 2-16:1) → 0.835066 1-phosphatidyl-1D-myo-inositol backbone + 0.254413 C16:1 chain + 0.282467 C18:1 chain  (cytoplasm)

1440. PI 3-P phosphatase (1-16:0, 2-18:1), cytoplasm (No1) (r_3124No1)
   3.33467e-07 prot_P47147 + pmet_r_3124 → phosphate + 1-phosphatidyl-1D-myo-inositol (1-16:0, 2-18:1)  (cytoplasm)
   Genes: YMR1 [YJR110W]

1441. 1-phosphatidyl-1D-myo-inositol (1-16:0, 2-18:1) [cytoplasm] SLIME rxn (r_3967)
   1-phosphatidyl-1D-myo-inositol (1-16:0, 2-18:1) → 0.837082 1-phosphatidyl-1D-myo-inositol backbone + 0.256429 C16:0 chain + 0.282467 C18:1 chain  (cytoplasm)

1442. PI 3-P phosphatase (1-16:1, 2-18:1), cytoplasm (No1) (r_3125No1)
   3.33467e-07 prot_P47147 + pmet_r_3125 → phosphate + 1-phosphatidyl-1D-myo-inositol (1-16:1, 2-18:1)  (cytoplasm)
   Genes: YMR1 [YJR110W]

1443. 1-phosphatidyl-1D-myo-inositol (1-16:1, 2-18:1) [cytoplasm] SLIME rxn (r_3968)
   1-phosphatidyl-1D-myo-inositol (1-16:1, 2-18:1) → 0.835066 1-phosphatidyl-1D-myo-inositol backbone + 0.254413 C16:1 chain + 0.282467 C18:1 chain  (cytoplasm)

1444. PI 3-P phosphatase (1-18:0, 2-18:1), cytoplasm (No1) (r_3126No1)
   3.33467e-07 prot_P47147 + pmet_r_3126 → phosphate + 1-phosphatidyl-1D-myo-inositol (1-18:0, 2-18:1)  (cytoplasm)
   Genes: YMR1 [YJR110W]

1445. 1-phosphatidyl-1D-myo-inositol (1-18:0, 2-18:1) [cytoplasm] SLIME rxn (r_3969)
   1-phosphatidyl-1D-myo-inositol (1-18:0, 2-18:1) → 0.865136 1-phosphatidyl-1D-myo-inositol backbone + 0.284483 C18:0 chain + 0.282467 C18:1 chain  (cytoplasm)

1446. PI 3-P phosphatase (1-18:1, 2-18:1), cytoplasm (No1) (r_3127No1)
   3.33467e-07 prot_P47147 + pmet_r_3127 → phosphate + 1-phosphatidyl-1D-myo-inositol (1-18:1, 2-18:1)  (cytoplasm)
   Genes: YMR1 [YJR110W]

1447. 1-phosphatidyl-1D-myo-inositol (1-18:1, 2-18:1) [cytoplasm] SLIME rxn (r_3970)
   1-phosphatidyl-1D-myo-inositol (1-18:1, 2-18:1) → 0.86312 1-phosphatidyl-1D-myo-inositol backbone + 0.564934 C18:1 chain  (cytoplasm)

1448. draw_prot_P47164
   72.3496 prot_pool → prot_P47164  (cytoplasm)
   Genes: STR2 [YJR130C]

1449. draw_prot_P47165
   23.671 prot_pool → prot_P47165  (cytoplasm)
   Genes: XPT1 [YJR133W]

1450. draw_prot_P47169
   161.217 prot_pool → prot_P47169  (cytoplasm)
   Genes: MET5 [YJR137C]

1451. draw_prot_P47176
   41.6242 prot_pool → prot_P47176  (cytoplasm)
   Genes: BAT2 [YJR148W]

1452. draw_prot_P47177
   45.1585 prot_pool → prot_P47177  (cytoplasm)
   Genes: YJR149W

1453. draw_prot_P47180
   37.2864 prot_pool → prot_P47180  (cytoplasm)
   Genes: PGU1 [YJR153W]

1454. draw_prot_P47182
   32.57 prot_pool → prot_P47182  (cytoplasm)
   Genes: AAD10 [YJR155W]

1455. draw_prot_P47190
   86.3218 prot_pool → prot_P47190  (cytoplasm)
   Genes: PMT3 [YOR321W]

1456. draw_prot_P47771
   55.1872 prot_pool → prot_P47771  (cytoplasm)
   Genes: ALD2 [YMR170C]

1457. aldehyde dehydrogenase (3-aminopropanal, NAD) (No3) (r_0172No3)
   pmet_r_0172 + 8.76271e-06 prot_P47771 → beta-alanine + 2 H+ + NADH  (cytoplasm)
   Genes: ALD2 [YMR170C]

1458. aldehyde dehydrogenase (phenylacetaldehyde, NAD) (No2) (r_0185No2)
   8.76271e-06 prot_P47771 + pmet_r_0185 → 2 H+ + NADH + phenylacetic acid  (cytoplasm)
   Genes: ALD2 [YMR170C]

1459. acetaldehyde dehydrogenase (No2) (r_2116No2)
   8.76271e-06 prot_P47771 + pmet_r_2116 → acetate + H+ + NADH  (cytoplasm)
   Genes: ALD2 [YMR170C]

1460. draw_prot_P47912
   77.2661 prot_pool → prot_P47912  (cytoplasm)
   Genes: FAA4 [YMR246W]

1461. draw_prot_P48015
   44.4685 prot_pool → prot_P48015  (cytoplasm)
   Genes: GCV1 [YDR019C]

1462. draw_prot_P48016
   136.919 prot_pool → prot_P48016  (cytoplasm)
   Genes: ATH1 [YPR026W]

1463. draw_prot_P48239
   41.3 prot_pool → prot_P48239  (cytoplasm)
   Genes: GTO1 [YGR154C]

1464. draw_prot_P48360
   56.2365 prot_pool → prot_P48360  (cytoplasm)
   Genes: ARH1 [YDR376W]

1465. draw_prot_P48445
   76.362 prot_pool → prot_P48445  (cytoplasm)
   Genes: BPL1 [YDL141W]

1466. draw_prot_P48525
   61.6027 prot_pool → prot_P48525  (cytoplasm)
   Genes: MSE1 [YOL033W]

1467. draw_prot_P48526
   115.792 prot_pool → prot_P48526  (cytoplasm)
   Genes: ISM1 [YPL040C]

1468. draw_prot_P48527
   55.2869 prot_pool → prot_P48527  (cytoplasm)
   Genes: MSY1 [YPL097W]

1469. draw_prot_P48567
   45.2728 prot_pool → prot_P48567  (cytoplasm)
   Genes: PUS4 [YNL292W]

1470. draw_prot_P48570
   47.0984 prot_pool → prot_P48570  (cytoplasm)
   Genes: LYS20 [YDL182W]

1471. draw_prot_P48836
   12.7125 prot_pool → prot_P48836  (cytoplasm)
   Genes: VMA10 [YHR039C-A]

1472. draw_prot_P49017
   34.6842 prot_pool → prot_P49017  (cytoplasm)
   Genes: COQ5 [YML110C]

1473. draw_prot_P49089
   64.4697 prot_pool → prot_P49089  (cytoplasm)
   Genes: ASN1 [YPR145W]

1474. asparagine synthase (glutamine-hydrolysing) (No2) (r_0211No2)
   pmet_r_0211 + 0.000163399 prot_P49089 → AMP + diphosphate + H+ + L-asparagine + L-glutamate  (cytoplasm)
   Genes: ASN1 [YPR145W]

1475. draw_prot_P49090
   64.5927 prot_pool → prot_P49090  (cytoplasm)
   Genes: ASN2 [YGR124W]

1476. asparagine synthase (glutamine-hydrolysing) (No1) (r_0211No1)
   pmet_r_0211 + 0.000163399 prot_P49090 → AMP + diphosphate + H+ + L-asparagine + L-glutamate  (cytoplasm)
   Genes: ASN2 [YGR124W]

1477. draw_prot_P49095
   114.45 prot_pool → prot_P49095  (cytoplasm)
   Genes: GCV2 [YMR189W]

1478. draw_prot_P49367
   75.1499 prot_pool → prot_P49367  (cytoplasm)
   Genes: LYS4 [YDR234W]

1479. draw_prot_P49435
   20.5866 prot_pool → prot_P49435  (cytoplasm)
   Genes: APT1 [YML022W]

1480. adenine phosphoribosyltransferase (No2) (r_0139No2)
   pmet_r_0139 + 9.92063e-05 prot_P49435 → AMP + diphosphate  (cytoplasm)
   Genes: APT1 [YML022W]

1481. draw_prot_P49723
   40.0541 prot_pool → prot_P49723  (cytoplasm)
   Genes: RNR4 [YGR180C]

1482. ribonucleotide reductase (No2) (r_0974No2)
   pmet_r_0974 + 0.000957854 prot_P49723 → dADP + H2O + TRX1 disulphide  (cytoplasm)
   Genes: RNR4 [YGR180C]

1483. ribonucleotide reductase (No2) (r_0976No2)
   0.000957854 prot_P49723 + pmet_r_0976 → dCDP + H2O + TRX1 disulphide  (cytoplasm)
   Genes: RNR4 [YGR180C]

1484. ribonucleotide reductase (No2) (r_0978No2)
   0.000957854 prot_P49723 + pmet_r_0978 → dGDP + H2O + TRX1 disulphide  (cytoplasm)
   Genes: RNR4 [YGR180C]

1485. draw_prot_P49775
   23.5415 prot_pool → prot_P49775  (cytoplasm)
   Genes: HNT2 [YDR305C]

1486. draw_prot_P49954
   32.5489 prot_pool → prot_P49954  (cytoplasm)
   Genes: NIT3 [YLR351C]

1487. draw_prot_P50076
   61.7919 prot_pool → prot_P50076  (cytoplasm)
   Genes: DIE2 [YGR227W]

1488. draw_prot_P50094
   56.3933 prot_pool → prot_P50094  (cytoplasm)
   Genes: IMD4 [YML056C]

1489. IMP dehydrogenase (No3) (r_0565No3)
   pmet_r_0565 + 0.000112918 prot_P50094 → H+ + NADH + xanthosine-5-phosphate  (cytoplasm)
   Genes: IMD4 [YML056C]

1490. draw_prot_P50095
   56.5842 prot_pool → prot_P50095  (cytoplasm)
   Genes: IMD3 [YLR432W]

1491. IMP dehydrogenase (No2) (r_0565No2)
   pmet_r_0565 + 0.000112918 prot_P50095 → H+ + NADH + xanthosine-5-phosphate  (cytoplasm)
   Genes: IMD3 [YLR432W]

1492. draw_prot_P50107
   37.2084 prot_pool → prot_P50107  (cytoplasm)
   Genes: GLO1 [YML004C]

1493. draw_prot_P50113
   30.6828 prot_pool → prot_P50113  (cytoplasm)
   Genes: LYS5 [YGL154C]

1494. draw_prot_P50264
   57.8051 prot_pool → prot_P50264  (cytoplasm)
   Genes: FMS1 [YMR020W]

1495. draw_prot_P50277
   53.7081 prot_pool → prot_P50277  (cytoplasm)
   Genes: BIO3 [YNR058W]

1496. draw_prot_P50861
   18.5553 prot_pool → prot_P50861  (cytoplasm)
   Genes: RIB4 [YOL143C]

1497. draw_prot_P50942
   133.33 prot_pool → prot_P50942  (cytoplasm)
   Genes: INP52 [YNL106C]

1498. PI 3-P phosphatase (1-16:0, 2-16:1), cytoplasm (No2) (r_3120No2)
   2.52525e-05 prot_P50942 + pmet_r_3120 → phosphate + 1-phosphatidyl-1D-myo-inositol (1-16:0, 2-16:1)  (cytoplasm)
   Genes: INP52 [YNL106C]

1499. PI 3-P phosphatase (1-16:1, 2-16:1), cytoplasm (No2) (r_3121No2)
   2.52525e-05 prot_P50942 + pmet_r_3121 → phosphate + 1-phosphatidyl-1D-myo-inositol (1-16:1, 2-16:1)  (cytoplasm)
   Genes: INP52 [YNL106C]

1500. PI 3-P phosphatase (1-18:0, 2-16:1), cytoplasm (No2) (r_3122No2)
   2.52525e-05 prot_P50942 + pmet_r_3122 → phosphate + 1-phosphatidyl-1D-myo-inositol (1-18:0, 2-16:1)  (cytoplasm)
   Genes: INP52 [YNL106C]

1501. PI 3-P phosphatase (1-18:1, 2-16:1), cytoplasm (No2) (r_3123No2)
   2.52525e-05 prot_P50942 + pmet_r_3123 → phosphate + 1-phosphatidyl-1D-myo-inositol (1-18:1, 2-16:1)  (cytoplasm)
   Genes: INP52 [YNL106C]

1502. PI 3-P phosphatase (1-16:0, 2-18:1), cytoplasm (No2) (r_3124No2)
   2.52525e-05 prot_P50942 + pmet_r_3124 → phosphate + 1-phosphatidyl-1D-myo-inositol (1-16:0, 2-18:1)  (cytoplasm)
   Genes: INP52 [YNL106C]

1503. PI 3-P phosphatase (1-16:1, 2-18:1), cytoplasm (No2) (r_3125No2)
   2.52525e-05 prot_P50942 + pmet_r_3125 → phosphate + 1-phosphatidyl-1D-myo-inositol (1-16:1, 2-18:1)  (cytoplasm)
   Genes: INP52 [YNL106C]

1504. PI 3-P phosphatase (1-18:0, 2-18:1), cytoplasm (No2) (r_3126No2)
   2.52525e-05 prot_P50942 + pmet_r_3126 → phosphate + 1-phosphatidyl-1D-myo-inositol (1-18:0, 2-18:1)  (cytoplasm)
   Genes: INP52 [YNL106C]

1505. PI 3-P phosphatase (1-18:1, 2-18:1), cytoplasm (No2) (r_3127No2)
   2.52525e-05 prot_P50942 + pmet_r_3127 → phosphate + 1-phosphatidyl-1D-myo-inositol (1-18:1, 2-18:1)  (cytoplasm)
   Genes: INP52 [YNL106C]

1506. PI 4-P phosphatase (1-16:0, 2-16:1), cytoplasm (No1) (r_3152No1)
   2.52525e-05 prot_P50942 + pmet_r_3152 → phosphate + 1-phosphatidyl-1D-myo-inositol (1-16:0, 2-16:1)  (cytoplasm)
   Genes: INP52 [YNL106C]

1507. PI 4-P phosphatase (1-16:1, 2-16:1), cytoplasm (No1) (r_3153No1)
   2.52525e-05 prot_P50942 + pmet_r_3153 → phosphate + 1-phosphatidyl-1D-myo-inositol (1-16:1, 2-16:1)  (cytoplasm)
   Genes: INP52 [YNL106C]

1508. PI 4-P phosphatase (1-18:0, 2-16:1), cytoplasm (No1) (r_3154No1)
   2.52525e-05 prot_P50942 + pmet_r_3154 → phosphate + 1-phosphatidyl-1D-myo-inositol (1-18:0, 2-16:1)  (cytoplasm)
   Genes: INP52 [YNL106C]

1509. PI 4-P phosphatase (1-18:1, 2-16:1), cytoplasm (No1) (r_3155No1)
   2.52525e-05 prot_P50942 + pmet_r_3155 → phosphate + 1-phosphatidyl-1D-myo-inositol (1-18:1, 2-16:1)  (cytoplasm)
   Genes: INP52 [YNL106C]

1510. PI 4-P phosphatase (1-16:0, 2-18:1), cytoplasm (No1) (r_3156No1)
   2.52525e-05 prot_P50942 + pmet_r_3156 → phosphate + 1-phosphatidyl-1D-myo-inositol (1-16:0, 2-18:1)  (cytoplasm)
   Genes: INP52 [YNL106C]

1511. PI 4-P phosphatase (1-16:1, 2-18:1), cytoplasm (No1) (r_3157No1)
   2.52525e-05 prot_P50942 + pmet_r_3157 → phosphate + 1-phosphatidyl-1D-myo-inositol (1-16:1, 2-18:1)  (cytoplasm)
   Genes: INP52 [YNL106C]

1512. PI 4-P phosphatase (1-18:0, 2-18:1), cytoplasm (No1) (r_3158No1)
   2.52525e-05 prot_P50942 + pmet_r_3158 → phosphate + 1-phosphatidyl-1D-myo-inositol (1-18:0, 2-18:1)  (cytoplasm)
   Genes: INP52 [YNL106C]

1513. PI 4-P phosphatase (1-18:1, 2-18:1), cytoplasm (No1) (r_3159No1)
   2.52525e-05 prot_P50942 + pmet_r_3159 → phosphate + 1-phosphatidyl-1D-myo-inositol (1-18:1, 2-18:1)  (cytoplasm)
   Genes: INP52 [YNL106C]

1514. PI 3,5-P2 phosphatase (1-16:0, 2-16:1), cytoplasm (No1) (r_3184No1)
   2.52525e-05 prot_P50942 + pmet_r_3184 → phosphate + 1-phosphatidyl-1D-myo-inositol 3-phosphate (1-16:0, 2-16:1)  (cytoplasm)
   Genes: INP52 [YNL106C]

1515. PI 3,5-P2 phosphatase (1-16:1, 2-16:1), cytoplasm (No1) (r_3185No1)
   2.52525e-05 prot_P50942 + pmet_r_3185 → phosphate + 1-phosphatidyl-1D-myo-inositol 3-phosphate (1-16:1, 2-16:1)  (cytoplasm)
   Genes: INP52 [YNL106C]

1516. PI 3,5-P2 phosphatase (1-18:0, 2-16:1), cytoplasm (No1) (r_3186No1)
   2.52525e-05 prot_P50942 + pmet_r_3186 → phosphate + 1-phosphatidyl-1D-myo-inositol 3-phosphate (1-18:0, 2-16:1)  (cytoplasm)
   Genes: INP52 [YNL106C]

1517. PI 3,5-P2 phosphatase (1-18:1, 2-16:1), cytoplasm (No1) (r_3187No1)
   2.52525e-05 prot_P50942 + pmet_r_3187 → phosphate + 1-phosphatidyl-1D-myo-inositol 3-phosphate (1-18:1, 2-16:1)  (cytoplasm)
   Genes: INP52 [YNL106C]

1518. PI 3,5-P2 phosphatase (1-16:0, 2-18:1), cytoplasm (No1) (r_3188No1)
   2.52525e-05 prot_P50942 + pmet_r_3188 → phosphate + 1-phosphatidyl-1D-myo-inositol 3-phosphate (1-16:0, 2-18:1)  (cytoplasm)
   Genes: INP52 [YNL106C]